Citric Acid Cycle in an organism or community that the file does not name
Subsystem of GintestinalisAssemblageBGS (maureencarey/paradigm), a genome-scale metabolic model of an organism or community that the file does not name. It holds 3 reactions and 3 genes.
The model file names no subsystems; reactions are grouped by the subsystem or pathway that their identifiers have in BiGG, VMH, KEGG or MetaCyc, so a group may be only a fragment of its pathway.

- ATP + CoA + Succinate → ADP + Phosphate + Succinyl-CoA in the cytoplasm. Succinyl-CoA synthetase (ADP-forming) (EC 6.2.1.5), encoded by GL50581_1568-t26_1-p1.
- 2-Oxoglutarate + CoA + NAD+ → CO2 + NADH + Succinyl-CoA in the cytoplasm. 2-Oxogluterate dehydrogenase (EC 2.3.1.61, 1.2.1.52, 1.2.4.2, 1.8.1.4), encoded by GL50581_2357-t26_1-p1.
- L-Malate + NAD+ → H+ + NADH + Oxaloacetate in the cytoplasm. Malate dehydrogenase (EC 1.1.1.37, 1.1.1.299), encoded by GL50581_3442-t26_1-p1.